A KEGG organism pathway
Organism: Clostridium saccharoperbutylacetonicum (Prokaryotes > Bacteria > Clostridia > Clostridium) (part 1 of 2)
Genes are placed on KEGG's reference pathway by orthology. The organism may not use every step.

[Reaction sequence 1]
Step 1: Pyruvate <=> (S)-2-Acetolactate. (S)-2-Acetolactate + CO2 <=> 2 Pyruvate (R00226, EC 2.2.1.6). Catalysed by acetolactate synthase I/II/III large subunit: ilvB1 (Cspa_c02800), alsS1 (Cspa_c16170), ilvB2 (Cspa_c32040), alsS2 (Cspa_c37470), ilvG (Cspa_c54110); acetolactate synthase I/III small subunit: ilvH (Cspa_c02740), Cspa_c32030.
Step 2: (S)-2-Acetolactate <=> 3-Hydroxy-3-methyl-2-oxobutanoic acid (R05071, EC 1.1.1.86). Catalysed by ketol-acid reductoisomerase: ilvC (Cspa_c02810).
Step 3: 3-Hydroxy-3-methyl-2-oxobutanoic acid <=> (R)-2,3-Dihydroxy-3-methylbutanoate. (R)-2,3-Dihydroxy-3-methylbutanoate + NADP+ <=> 3-Hydroxy-3-methyl-2-oxobutanoic acid + NADPH + H+ (R04440, EC 1.1.1.86). Catalysed by ketol-acid reductoisomerase: ilvC.
- Alternative to steps 2-3: (S)-2-Acetolactate => (R)-2,3-Dihydroxy-3-methylbutanoate. (R)-2,3-Dihydroxy-3-methylbutanoate + NADP+ <=> (S)-2-Acetolactate + NADPH + H+ (R04439, EC 1.1.1.86). Catalysed by ketol-acid reductoisomerase: ilvC.
Step 4: (R)-2,3-Dihydroxy-3-methylbutanoate <=> 3-Methyl-2-oxobutanoic acid. (R)-2,3-Dihydroxy-3-methylbutanoate <=> 3-Methyl-2-oxobutanoic acid + H2O (R04441, EC 4.2.1.9). Catalysed by dihydroxy-acid dehydratase: ilvD1 (Cspa_c02790), ilvD2 (Cspa_c22390), ilvD3 (Cspa_c43630).
Step 5: 3-Methyl-2-oxobutanoic acid <=> L-Valine. L-Valine + 2-Oxoglutarate <=> 3-Methyl-2-oxobutanoic acid + L-Glutamate (R01214, EC 2.6.1.42). Catalysed by branched-chain amino acid aminotransferase: ilvE (Cspa_c11300), Cspa_c45950.
Step 6: New starting compound: 2-Oxobutanoate <=> (S)-2-Aceto-2-hydroxybutanoate. Pyruvate + 2-Oxobutanoate <=> (S)-2-Aceto-2-hydroxybutanoate + CO2 (R08648, EC 2.2.1.6). Catalysed by acetolactate synthase I/II/III large subunit: ilvB1, alsS1, ilvB2, alsS2, ilvG; acetolactate synthase I/III small subunit: ilvH, Cspa_c32030.
Step 7: (S)-2-Aceto-2-hydroxybutanoate <=> (R)-3-Hydroxy-3-methyl-2-oxopentanoate (R05069, EC 1.1.1.86). Catalysed by ketol-acid reductoisomerase: ilvC.
Step 8: (R)-3-Hydroxy-3-methyl-2-oxopentanoate <=> (R)-2,3-Dihydroxy-3-methylpentanoate. (R)-2,3-Dihydroxy-3-methylpentanoate + NADP+ <=> (R)-3-Hydroxy-3-methyl-2-oxopentanoate + NADPH + H+ (R05068, EC 1.1.1.86). Catalysed by ketol-acid reductoisomerase: ilvC.
Step 9: (R)-2,3-Dihydroxy-3-methylpentanoate <=> (S)-3-Methyl-2-oxopentanoic acid. (R)-2,3-Dihydroxy-3-methylpentanoate <=> (S)-3-Methyl-2-oxopentanoic acid + H2O (R05070, EC 4.2.1.9). Catalysed by dihydroxy-acid dehydratase: ilvD1, ilvD2, ilvD3.
Step 10: (S)-3-Methyl-2-oxopentanoic acid <=> L-Isoleucine. L-Isoleucine + 2-Oxoglutarate <=> (S)-3-Methyl-2-oxopentanoic acid + L-Glutamate (R02199, EC 2.6.1.42). Catalysed by branched-chain amino acid aminotransferase: ilvE, Cspa_c45950.

[Reaction sequence 2]
Step 1: 5-Phospho-alpha-D-ribose 1-diphosphate <=> 1-(5-Phospho-D-ribosyl)-ATP. 1-(5-Phospho-D-ribosyl)-ATP + Diphosphate <=> ATP + 5-Phospho-alpha-D-ribose 1-diphosphate (R01071, EC 2.4.2.17). Catalysed by ATP phosphoribosyltransferase: hisG (Cspa_c15330); ATP phosphoribosyltransferase regulatory subunit: hisZ (Cspa_c15320).
Step 2: 1-(5-Phospho-D-ribosyl)-ATP <=> Phosphoribosyl-AMP. 1-(5-Phospho-D-ribosyl)-ATP + H2O <=> Phosphoribosyl-AMP + Diphosphate (R04035, EC 3.6.1.31). Catalysed by phosphoribosyl-ATP pyrophosphohydrolase: hisE (Cspa_c15410).
Step 3: Phosphoribosyl-AMP <=> 5-(5-Phospho-D-ribosylaminoformimino)-1-(5-phosphoribosyl)-imidazole-4-carboxamide. Phosphoribosyl-AMP + H2O <=> 5-(5-Phospho-D-ribosylaminoformimino)-1-(5-phosphoribosyl)-imidazole-4-carboxamide (R04037, EC 3.5.4.19). Catalysed by phosphoribosyl-AMP cyclohydrolase: hisI (Cspa_c15400).
Step 4: 5-(5-Phospho-D-ribosylaminoformimino)-1-(5-phosphoribosyl)-imidazole-4-carboxamide <=> N-(5'-Phospho-D-1'-ribulosylformimino)-5-amino-1-(5''-phospho-D-ribosyl)-4-imidazolecarboxamide (R04640, EC 5.3.1.16). Catalysed by phosphoribosylformimino-5-aminoimidazole carboxamide ribotide isomerase: hisA (Cspa_c15380).
Step 5: N-(5'-Phospho-D-1'-ribulosylformimino)-5-amino-1-(5''-phospho-D-ribosyl)-4-imidazolecarboxamide <=> D-erythro-1-(Imidazol-4-yl)glycerol 3-phosphate. N-(5'-Phospho-D-1'-ribulosylformimino)-5-amino-1-(5''-phospho-D-ribosyl)-4-imidazolecarboxamide + L-Glutamine <=> D-erythro-1-(Imidazol-4-yl)glycerol 3-phosphate + 1-(5'-Phosphoribosyl)-5-amino-4-imidazolecarboxamide + L-Glutamate (R04558, EC 4.3.2.10). Catalysed by imidazole glycerol-phosphate synthase subunit HisF: hisF (Cspa_c15390); imidazole glycerol-phosphate synthase subunit HisH: hisH (Cspa_c15370).
Step 6: D-erythro-1-(Imidazol-4-yl)glycerol 3-phosphate <=> 3-(Imidazol-4-yl)-2-oxopropyl phosphate. D-erythro-1-(Imidazol-4-yl)glycerol 3-phosphate <=> 3-(Imidazol-4-yl)-2-oxopropyl phosphate + H2O (R03457, EC 4.2.1.19). Catalysed by imidazoleglycerol-phosphate dehydratase: hisB (Cspa_c15360).
Step 7: 3-(Imidazol-4-yl)-2-oxopropyl phosphate <=> L-Histidinol phosphate. L-Histidinol phosphate + 2-Oxoglutarate <=> 3-(Imidazol-4-yl)-2-oxopropyl phosphate + L-Glutamate (R03243, EC 2.6.1.9). Catalysed by histidinol-phosphate aminotransferase: hisC1 (Cspa_c14220), hisC2 (Cspa_c15350), hisC3 (Cspa_c33730).
Step 8: L-Histidinol phosphate <=> L-Histidinol. L-Histidinol phosphate + H2O <=> L-Histidinol + Orthophosphate (R03013, EC 3.1.3.15). Catalysed by histidinol-phosphatase (PHP family): hisK1 (Cspa_c29850), hisK2 (Cspa_c31860).
Step 9: L-Histidinol <=> L-Histidinal. L-Histidinol + NAD+ <=> L-Histidinal + NADH + H+ (R03012, EC 1.1.1.23). Catalysed by histidinol dehydrogenase: hisD (Cspa_c15340).
Step 10: L-Histidinal <=> L-Histidine. L-Histidinal + H2O + NAD+ <=> L-Histidine + NADH + H+ (R01163, EC 1.1.1.23). Catalysed by histidinol dehydrogenase: hisD.

[Reaction sequence 3]
Step 1: D-Glyceraldehyde 3-phosphate + Pyruvate <=> 1-Deoxy-D-xylulose 5-phosphate. Pyruvate + D-Glyceraldehyde 3-phosphate <=> 1-Deoxy-D-xylulose 5-phosphate + CO2 (R05636, EC 2.2.1.7). Catalysed by 1-deoxy-D-xylulose-5-phosphate synthase: dxs1 (Cspa_c17940), dxs2 (Cspa_c27480).
Step 2: 1-Deoxy-D-xylulose 5-phosphate <=> 2-C-Methyl-D-erythritol 4-phosphate. 2-C-Methyl-D-erythritol 4-phosphate + NADP+ <=> 1-Deoxy-D-xylulose 5-phosphate + NADPH + H+ (R05688, EC 1.1.1.267). Catalysed by 1-deoxy-D-xylulose-5-phosphate reductoisomerase: dxr (Cspa_c13330).
Step 3: 2-C-Methyl-D-erythritol 4-phosphate <=> 4-(Cytidine 5'-diphospho)-2-C-methyl-D-erythritol. 2-C-Methyl-D-erythritol 4-phosphate + CTP <=> 4-(Cytidine 5'-diphospho)-2-C-methyl-D-erythritol + Diphosphate (R05633, EC 2.7.7.60). Catalysed by 2-C-methyl-D-erythritol 4-phosphate cytidylyltransferase: ispD (Cspa_c01650).
Step 4: 4-(Cytidine 5'-diphospho)-2-C-methyl-D-erythritol <=> 2-Phospho-4-(cytidine 5'-diphospho)-2-C-methyl-D-erythritol. 4-(Cytidine 5'-diphospho)-2-C-methyl-D-erythritol + ATP <=> 2-Phospho-4-(cytidine 5'-diphospho)-2-C-methyl-D-erythritol + ADP (R05634, EC 2.7.1.148). Catalysed by 4-diphosphocytidyl-2-C-methyl-D-erythritol kinase: ispE (Cspa_c06000).
Step 5: 2-Phospho-4-(cytidine 5'-diphospho)-2-C-methyl-D-erythritol <=> 2-C-Methyl-D-erythritol 2,4-cyclodiphosphate. 2-Phospho-4-(cytidine 5'-diphospho)-2-C-methyl-D-erythritol <=> 2-C-Methyl-D-erythritol 2,4-cyclodiphosphate + CMP (R05637, EC 4.6.1.12). Catalysed by 2-C-methyl-D-erythritol 2,4-cyclodiphosphate synthase: ispF (Cspa_c03350).
Step 6: 2-C-Methyl-D-erythritol 2,4-cyclodiphosphate <=> 1-Hydroxy-2-methyl-2-butenyl 4-diphosphate. 2-C-Methyl-D-erythritol 2,4-cyclodiphosphate + 2 Reduced ferredoxin <=> 1-Hydroxy-2-methyl-2-butenyl 4-diphosphate + H2O + 2 Oxidized ferredoxin (R08689, EC 1.17.7.1). Catalysed by (E)-4-hydroxy-3-methylbut-2-enyl-diphosphate synthase: ispG (Cspa_c13350). Alternatively: 1-Hydroxy-2-methyl-2-butenyl 4-diphosphate + H2O + Oxidized flavodoxin <=> 2-C-Methyl-D-erythritol 2,4-cyclodiphosphate + Reduced flavodoxin (R10859, EC 1.17.7.3). Catalysed by (E)-4-hydroxy-3-methylbut-2-enyl-diphosphate synthase: ispG.
Step 7: 1-Hydroxy-2-methyl-2-butenyl 4-diphosphate <=> Isopentenyl diphosphate. 1-Hydroxy-2-methyl-2-butenyl 4-diphosphate + 2 Reduced ferredoxin + 2 H+ <=> Isopentenyl diphosphate + 2 Oxidized ferredoxin + H2O (R05884, EC 1.17.7.4). Catalysed by 4-hydroxy-3-methylbut-2-en-1-yl diphosphate reductase: ispH1 (Cspa_c32970).
Step 8: Isopentenyl diphosphate <=> Dimethylallyl diphosphate (R01123, EC 5.3.3.2). Catalysed by isopentenyl-diphosphate Delta-isomerase: idi2 (Cspa_c38040).

[Reaction sequence 4]
Step 1: Chorismate <=> Anthranilate. Chorismate + Ammonia <=> Anthranilate + Pyruvate + H2O (R00985, EC 4.1.3.27). Catalysed by anthranilate synthase component I: trpE (Cspa_c30490); anthranilate synthase component II: pabA (Cspa_c30500). Alternatively: Chorismate + L-Glutamine <=> Anthranilate + Pyruvate + L-Glutamate (R00986, EC 4.1.3.27). Catalysed by anthranilate synthase component I: trpE; anthranilate synthase component II: pabA.
Step 2: Anthranilate <=> N-(5-Phospho-D-ribosyl)anthranilate. N-(5-Phospho-D-ribosyl)anthranilate + Diphosphate <=> Anthranilate + 5-Phospho-alpha-D-ribose 1-diphosphate (R01073, EC 2.4.2.18). Catalysed by anthranilate phosphoribosyltransferase: trpD (Cspa_c30510).
Step 3: N-(5-Phospho-D-ribosyl)anthranilate <=> 1-(2-Carboxyphenylamino)-1-deoxy-D-ribulose 5-phosphate (R03509, EC 5.3.1.24). Catalysed by phosphoribosylanthranilate isomerase: trpF (Cspa_c30530).
Step 4: 1-(2-Carboxyphenylamino)-1-deoxy-D-ribulose 5-phosphate <=> Indoleglycerol phosphate. 1-(2-Carboxyphenylamino)-1-deoxy-D-ribulose 5-phosphate <=> Indoleglycerol phosphate + CO2 + H2O (R03508, EC 4.1.1.48). Catalysed by indole-3-glycerol phosphate synthase: trpC (Cspa_c30520).
Step 5: Indoleglycerol phosphate <=> L-Tryptophan. L-Serine + Indoleglycerol phosphate <=> L-Tryptophan + D-Glyceraldehyde 3-phosphate + H2O (R02722, EC 4.2.1.20). Catalysed by tryptophan synthase alpha chain: trpA (Cspa_c30550); tryptophan synthase beta chain: trpB (Cspa_c30540).

[Reaction sequence 5]
Step 1: L-Aspartate <=> 4-Phospho-L-aspartate. ATP + L-Aspartate <=> ADP + 4-Phospho-L-aspartate (R00480, EC 2.7.2.4). Catalysed by aspartate kinase: dapG (Cspa_c13490), Cspa_c44340.
Step 2: 4-Phospho-L-aspartate <=> L-Aspartate 4-semialdehyde. L-Aspartate 4-semialdehyde + Orthophosphate + NADP+ <=> 4-Phospho-L-aspartate + NADPH + H+ (R02291, EC 1.2.1.11). Catalysed by aspartate-semialdehyde dehydrogenase: asd1 (Cspa_c33910), asd2 (Cspa_c51860).
Step 3: L-Aspartate 4-semialdehyde <=> L-Homoserine. L-Homoserine + NAD+ <=> L-Aspartate 4-semialdehyde + NADH + H+ (R01773, EC 1.1.1.3). Catalysed by homoserine dehydrogenase: hom (Cspa_c25970). Alternatively: L-Homoserine + NADP+ <=> L-Aspartate 4-semialdehyde + NADPH + H+ (R01775, EC 1.1.1.3). Catalysed by homoserine dehydrogenase: hom.
Step 4: L-Homoserine <=> O-Phospho-L-homoserine. ATP + L-Homoserine <=> ADP + O-Phospho-L-homoserine (R01771, EC 2.7.1.39). Catalysed by homoserine kinase: thrB (Cspa_c15070).
Step 5: O-Phospho-L-homoserine <=> L-Threonine. O-Phospho-L-homoserine + H2O <=> L-Threonine + Orthophosphate (R01466, EC 4.2.3.1). Catalysed by threonine synthase: thrC (Cspa_c15060).

[Reaction sequence 6]
Step 1: L-Valine <=> 3-Methyl-2-oxobutanoic acid. Reaction R01214 (ilvE, Cspa_c45950), as in step 5 of reaction sequence 1.
Step 2: 3-Methyl-2-oxobutanoic acid <=> 2-Dehydropantoate. 5,10-Methylenetetrahydrofolate + 3-Methyl-2-oxobutanoic acid + H2O <=> Tetrahydrofolate + 2-Dehydropantoate (R01226, EC 2.1.2.11). Catalysed by 3-methyl-2-oxobutanoate hydroxymethyltransferase: panB (Cspa_c32130).
Step 3: 2-Dehydropantoate <=> (R)-Pantoate. (R)-Pantoate + NADP+ <=> 2-Dehydropantoate + NADPH + H+ (R02472, EC 1.1.1.169). Catalysed by 2-dehydropantoate 2-reductase: Cspa_c30590, Cspa_c39650, Cspa_c50160.
Step 4: New starting compound: L-Aspartate <=> beta-Alanine. L-Aspartate <=> beta-Alanine + CO2 (R00489, EC 4.1.1.11). Catalysed by aspartate 1-decarboxylase: panD (Cspa_c32150).
Step 5: (R)-Pantoate + beta-Alanine <=> Pantothenate. ATP + (R)-Pantoate + beta-Alanine <=> AMP + Diphosphate + Pantothenate (R02473, EC 6.3.2.1). Catalysed by pantoate--beta-alanine ligase: panC (Cspa_c32140).

[Reaction sequence 7]
Step 1: 3-Methyl-2-oxobutanoic acid + Acetyl-CoA <=> alpha-Isopropylmalate. alpha-Isopropylmalate + CoA <=> Acetyl-CoA + 3-Methyl-2-oxobutanoic acid + H2O (R01213, EC 2.3.3.13). Catalysed by 2-isopropylmalate synthase: leuA2 (Cspa_c02750), leuA3 (Cspa_c33760).
Step 2: alpha-Isopropylmalate <=> (2R,3S)-3-Isopropylmalate. alpha-Isopropylmalate <=> 2-Isopropylmaleate + H2O (R03968, EC 4.2.1.33). Catalysed by 3-isopropylmalate/(R)-2-methylmalate dehydratase large subunit: leuC2 (Cspa_c02760); 3-isopropylmalate/(R)-2-methylmalate dehydratase small subunit: leuD (Cspa_c02770). Then: (2R,3S)-3-Isopropylmalate <=> 2-Isopropylmaleate + H2O (R04001, EC 4.2.1.33). Catalysed by 3-isopropylmalate/(R)-2-methylmalate dehydratase large subunit: leuC2; 3-isopropylmalate/(R)-2-methylmalate dehydratase small subunit: leuD.
Step 3: (2R,3S)-3-Isopropylmalate => 4-Methyl-2-oxopentanoate. (2R,3S)-3-Isopropylmalate + NAD+ <=> (2S)-2-Isopropyl-3-oxosuccinate + NADH + H+ (R04426, EC 1.1.1.85). Catalysed by 3-isopropylmalate dehydrogenase: leuB (Cspa_c02780). Then: 4-Methyl-2-oxopentanoate + CO2 <=> (2S)-2-Isopropyl-3-oxosuccinate (R01652). Non-enzymatic.

[Reaction sequence 8]
Step 1: D-Glucose 1-phosphate <=> dTDP-glucose. dTTP + D-Glucose 1-phosphate <=> Diphosphate + dTDP-glucose (R02328, EC 2.7.7.24). Catalysed by glucose-1-phosphate thymidylyltransferase: rmlA1 (Cspa_c12100), rmlA2 (Cspa_c19900), rmlA3 (Cspa_c25830), rmlA4 (Cspa_c54310).
Step 2: dTDP-glucose <=> dTDP-4-oxo-6-deoxy-D-glucose. dTDP-glucose <=> dTDP-4-oxo-6-deoxy-D-glucose + H2O (R06513, EC 4.2.1.46). Catalysed by dTDP-glucose 4,6-dehydratase: rfbB1 (Cspa_c12130), rfbB2 (Cspa_c12330), rffG2 (Cspa_c54290).
Step 3: dTDP-4-oxo-6-deoxy-D-glucose <=> dTDP-4-dehydro-beta-L-rhamnose (R06514, EC 5.1.3.13). Catalysed by dTDP-4-dehydrorhamnose 3,5-epimerase: rmlC1 (Cspa_c12110), rmlC2 (Cspa_c12310), rfbC (Cspa_c54300).
Step 4: dTDP-4-dehydro-beta-L-rhamnose <=> dTDP-L-rhamnose. dTDP-L-rhamnose + NADP+ <=> dTDP-4-dehydro-beta-L-rhamnose + NADPH + H+ (R02777, EC 1.1.1.133). Catalysed by dTDP-4-dehydrorhamnose reductase: spsK1 (Cspa_c12120), spsK2 (Cspa_c12320), Cspa_c28910, Cspa_c54270.

[Reaction sequence 9]
Step 1: Dimethylallyl diphosphate + Isopentenyl diphosphate <=> Geranyl diphosphate. Dimethylallyl diphosphate + Isopentenyl diphosphate <=> Diphosphate + Geranyl diphosphate (R01658, EC 2.5.1.1). Catalysed by geranylgeranyl diphosphate synthase, type II: ispA (Cspa_c27470).
Step 2: Geranyl diphosphate + Isopentenyl diphosphate <=> trans,trans-Farnesyl diphosphate. Geranyl diphosphate + Isopentenyl diphosphate <=> Diphosphate + trans,trans-Farnesyl diphosphate (R02003, EC 2.5.1.10). Catalysed by geranylgeranyl diphosphate synthase, type II: ispA.
Step 3: trans,trans-Farnesyl diphosphate + Isopentenyl diphosphate <=> Geranylgeranyl diphosphate. trans,trans-Farnesyl diphosphate + Isopentenyl diphosphate <=> Diphosphate + Geranylgeranyl diphosphate (R02061, EC 2.5.1.29). Catalysed by geranylgeranyl diphosphate synthase, type II: ispA.

[Reaction sequence 10]
Step 1: Siroheme <=> 12,18-Didecarboxysiroheme. Siroheme <=> 12,18-Didecarboxysiroheme + 2 CO2 (R12000, EC 4.1.1.111). Catalysed by siroheme decarboxylase: Cspa_c47260, Cspa_c47270.
Step 2: 12,18-Didecarboxysiroheme <=> Fe-coproporphyrin III (R12001). Catalysed by Fe-coproporphyrin III synthase: Cspa_c47290.
Step 3: Fe-coproporphyrin III <=> Heme. Fe-coproporphyrin III + 2 S-Adenosyl-L-methionine <=> Heme + 2 CO2 + 2 5'-Deoxyadenosine + 2 L-Methionine (R12002, EC 1.3.98.6). Catalysed by AdoMet-dependent heme synthase: nirJ (Cspa_c47280).

[Reaction sequence 11]
Step 1: L-Serine <=> O-Acetyl-L-serine. L-Serine + Acetyl-CoA <=> O-Acetyl-L-serine + CoA (R00586, EC 2.3.1.30). Catalysed by serine O-acetyltransferase: cysE (Cspa_c51300).
Step 2: O-Acetyl-L-serine + Hydrogen sulfide <=> L-Cysteine. O-Acetyl-L-serine + Hydrogen sulfide <=> L-Cysteine + Acetate (R00897, EC 2.5.1.47). Catalysed by cysteine synthase: cysK1 (Cspa_c13860), mccA (Cspa_c14330), Cspa_c17650, cysK2 (Cspa_c46380), cysK3 (Cspa_c51310).

[Reaction sequence 12 (genes listed for only part of it)]
Step 1: GTP <=> 2,5-Diamino-6-(5-phospho-D-ribosylamino)pyrimidin-4(3H)-one. GTP + 4 H2O <=> Formate + 2,5-Diamino-6-(5-phospho-D-ribosylamino)pyrimidin-4(3H)-one + 2 Orthophosphate (R00425, EC 3.5.4.25). Catalysed by 3,4-dihydroxy 2-butanone 4-phosphate synthase / GTP cyclohydrolase II: ribBA (Cspa_c13640).
Step 2: 2,5-Diamino-6-(5-phospho-D-ribosylamino)pyrimidin-4(3H)-one <=> 5-Amino-6-(5'-phosphoribosylamino)uracil. 2,5-Diamino-6-(5-phospho-D-ribosylamino)pyrimidin-4(3H)-one + H2O <=> 5-Amino-6-(5'-phosphoribosylamino)uracil + Ammonia (R03459, EC 3.5.4.26). Catalysed by diaminohydroxyphosphoribosylaminopyrimidine deaminase / 5-amino-6-(5-phosphoribosylamino)uracil reductase: ribD1 (Cspa_c13620).
Step 3: 5-Amino-6-(5'-phosphoribosylamino)uracil <=> 5-Amino-6-(5'-phospho-D-ribitylamino)uracil. 5-Amino-6-(5'-phospho-D-ribitylamino)uracil + NADP+ <=> 5-Amino-6-(5'-phosphoribosylamino)uracil + NADPH + H+ (R03458, EC 1.1.1.193). Catalysed by diaminohydroxyphosphoribosylaminopyrimidine deaminase / 5-amino-6-(5-phosphoribosylamino)uracil reductase: ribD1.
Step 4: 5-Amino-6-(5'-phospho-D-ribitylamino)uracil <=> 5-Amino-6-(1-D-ribitylamino)uracil. Reaction R07280. No gene is listed for this step.
Step 5: New starting compound: D-Ribulose 5-phosphate <=> L-3,4-Dihydroxybutan-2-one 4-phosphate. D-Ribulose 5-phosphate <=> L-3,4-Dihydroxybutan-2-one 4-phosphate + Formate (R07281, EC 4.1.99.12). Catalysed by 3,4-dihydroxy 2-butanone 4-phosphate synthase / GTP cyclohydrolase II: ribBA.
Step 6: 5-Amino-6-(1-D-ribitylamino)uracil + L-3,4-Dihydroxybutan-2-one 4-phosphate <=> 6,7-Dimethyl-8-(D-ribityl)lumazine. 5-Amino-6-(1-D-ribitylamino)uracil + L-3,4-Dihydroxybutan-2-one 4-phosphate <=> 6,7-Dimethyl-8-(D-ribityl)lumazine + 2 H2O + Orthophosphate (R04457, EC 2.5.1.78). Catalysed by 6,7-dimethyl-8-ribityllumazine synthase: ribH (Cspa_c13650).
Step 7: 6,7-Dimethyl-8-(D-ribityl)lumazine <=> Riboflavin. 2 6,7-Dimethyl-8-(D-ribityl)lumazine <=> Riboflavin + 5-Amino-6-(1-D-ribitylamino)uracil (R00066, EC 2.5.1.9). Catalysed by riboflavin synthase: ribE (Cspa_c13630).
Step 8: Riboflavin <=> FMN. ATP + Riboflavin <=> ADP + FMN (R00549, EC 2.7.1.26). Catalysed by riboflavin kinase / FMN adenylyltransferase: ribC (Cspa_c13440).
Step 9: FMN <=> FAD. ATP + FMN <=> Diphosphate + FAD (R00161, EC 2.7.7.2). Catalysed by riboflavin kinase / FMN adenylyltransferase: ribC.

[Reaction sequence 13 (genes listed for only part of it)]
Step 1: L-Aspartate <=> 4-Phospho-L-aspartate. Reaction R00480 (dapG, Cspa_c44340), as in step 1 of reaction sequence 5.
Step 2: 4-Phospho-L-aspartate <=> L-Aspartate 4-semialdehyde. Reaction R02291 (asd1, asd2), as in step 2 of reaction sequence 5.
Step 3: L-Aspartate 4-semialdehyde <=> (2S,4S)-4-Hydroxy-2,3,4,5-tetrahydrodipicolinate. L-Aspartate 4-semialdehyde + Pyruvate <=> (2S,4S)-4-Hydroxy-2,3,4,5-tetrahydrodipicolinate + H2O (R10147, EC 4.3.3.7). Catalysed by 4-hydroxy-tetrahydrodipicolinate synthase: dapA1 (Cspa_c33920), dapA2 (Cspa_c39860), dapA3 (Cspa_c54530), dapA4 (Cspa_c57520).
Step 4: (2S,4S)-4-Hydroxy-2,3,4,5-tetrahydrodipicolinate <=> 2,3,4,5-Tetrahydrodipicolinate. 2,3,4,5-Tetrahydrodipicolinate + NAD+ + H2O <=> (2S,4S)-4-Hydroxy-2,3,4,5-tetrahydrodipicolinate + NADH + H+ (R04198, EC 1.17.1.8). Catalysed by 4-hydroxy-tetrahydrodipicolinate reductase: dapB (Cspa_c33930). Alternatively: 2,3,4,5-Tetrahydrodipicolinate + NADP+ + H2O <=> (2S,4S)-4-Hydroxy-2,3,4,5-tetrahydrodipicolinate + NADPH + H+ (R04199, EC 1.17.1.8). Catalysed by 4-hydroxy-tetrahydrodipicolinate reductase: dapB.
Step 5: 2,3,4,5-Tetrahydrodipicolinate <=> LL-2,6-Diaminoheptanedioate. Reaction R07613. No gene is listed for this step.
Step 6: LL-2,6-Diaminoheptanedioate <=> meso-2,6-Diaminoheptanedioate (R02735, EC 5.1.1.7). Catalysed by diaminopimelate epimerase: dapF (Cspa_c26460).
Step 7: meso-2,6-Diaminoheptanedioate <=> L-Lysine. meso-2,6-Diaminoheptanedioate <=> L-Lysine + CO2 (R00451, EC 4.1.1.20). Catalysed by diaminopimelate decarboxylase: lysA (Cspa_c54650).

[Reaction sequence 14 (genes listed for only part of it)]
Step 1: L-Glutamate <=> L-Glutamyl-tRNA(Glu). tRNA(Glu) + L-Glutamate + ATP <=> L-Glutamyl-tRNA(Glu) + Diphosphate + AMP (R05578, EC 6.1.1.17). Catalysed by glutamyl-tRNA synthetase: gltX (Cspa_c05360).
Step 2: L-Glutamyl-tRNA(Glu) <=> (S)-4-Amino-5-oxopentanoate. L-Glutamyl-tRNA(Glu) + NADPH + H+ <=> (S)-4-Amino-5-oxopentanoate + tRNA(Glu) + NADP+ (R04109, EC 1.2.1.70). Catalysed by glutamyl-tRNA reductase: hemA (Cspa_c14890).
Step 3: (S)-4-Amino-5-oxopentanoate <=> 5-Aminolevulinate. 5-Aminolevulinate <=> (S)-4-Amino-5-oxopentanoate (R02272, EC 5.4.3.8). Catalysed by glutamate-1-semialdehyde 2,1-aminomutase: hemL (Cspa_c14940).
Step 4: 5-Aminolevulinate <=> Porphobilinogen. 2 5-Aminolevulinate <=> Porphobilinogen + 2 H2O (R00036, EC 4.2.1.24). Catalysed by porphobilinogen synthase: hemB (Cspa_c14930).
Step 5: Porphobilinogen <=> Hydroxymethylbilane. 4 Porphobilinogen + H2O <=> Hydroxymethylbilane + 4 Ammonia (R00084, EC 2.5.1.61). Catalysed by hydroxymethylbilane synthase: hemC (Cspa_c14910).
Step 6: Hydroxymethylbilane <=> Uroporphyrinogen III. Hydroxymethylbilane <=> Uroporphyrinogen III + H2O (R03165, EC 4.2.1.75). Catalysed by uroporphyrinogen III methyltransferase / synthase: hemD (Cspa_c14920).
Step 7: Uroporphyrinogen III <=> Coproporphyrinogen III. Uroporphyrinogen III <=> Coproporphyrinogen III + 4 CO2 (R03197, EC 4.1.1.37). Catalysed by uroporphyrinogen decarboxylase: mtbA (Cspa_c49250).
Step 8: Coproporphyrinogen III <=> Protoporphyrinogen IX. Reaction R03220 or R06895. No gene is listed for this step.
Step 9: Protoporphyrinogen IX => Protoporphyrin. Reaction R03222 or R09489 or R12605. No gene is listed for this step.
Step 10: Protoporphyrin <=> Heme. Reaction R00310. No gene is listed for this step.

[Reaction sequence 15 (genes listed for only part of it)]
Step 1: L-Glutamyl-tRNA(Glu) <=> (S)-4-Amino-5-oxopentanoate. Reaction R04109 (hemA), as in step 2 of reaction sequence 14.
Step 2: (S)-4-Amino-5-oxopentanoate <=> 5-Aminolevulinate. Reaction R02272 (hemL), as in step 3 of reaction sequence 14.
Step 3: 5-Aminolevulinate <=> Porphobilinogen. Reaction R00036 (hemB), as in step 4 of reaction sequence 14.
Step 4: Porphobilinogen <=> Hydroxymethylbilane. Reaction R00084 (hemC), as in step 5 of reaction sequence 14.
Step 5: Hydroxymethylbilane <=> Uroporphyrinogen III. Reaction R03165 (hemD), as in step 6 of reaction sequence 14.
Step 6: Uroporphyrinogen III <=> Precorrin 2. 2 S-Adenosyl-L-methionine + Uroporphyrinogen III <=> 2 S-Adenosyl-L-homocysteine + Precorrin 2 (R03194, EC 2.1.1.107). Catalysed by uroporphyrinogen III methyltransferase / synthase: hemD.
Step 7: Precorrin 2 <=> Sirohydrochlorin. Precorrin 2 + NAD+ <=> Sirohydrochlorin + NADH + H+ (R03947, EC 1.3.1.76). Catalysed by precorrin-2 dehydrogenase: sirC (Cspa_c14900).
Step 8: Sirohydrochlorin <=> Siroheme. Reaction R02864. No gene is listed for this step.

[Reaction sequence 16 (genes listed for only part of it)]
Step 1: Phosphoenolpyruvate + D-Erythrose 4-phosphate <=> 2-Dehydro-3-deoxy-D-arabino-heptonate 7-phosphate. Phosphoenolpyruvate + D-Erythrose 4-phosphate + H2O <=> 2-Dehydro-3-deoxy-D-arabino-heptonate 7-phosphate + Orthophosphate (R01826, EC 2.5.1.54). Catalysed by 3-deoxy-7-phosphoheptulonate synthase: aroG (Cspa_c24750); 3-deoxy-7-phosphoheptulonate synthase: aroF (Cspa_c53030).
Step 2: 2-Dehydro-3-deoxy-D-arabino-heptonate 7-phosphate <=> 3-Dehydroquinate. 2-Dehydro-3-deoxy-D-arabino-heptonate 7-phosphate <=> 3-Dehydroquinate + Orthophosphate (R03083, EC 4.2.3.4). Catalysed by 3-dehydroquinate synthase: aroB (Cspa_c53090).
Step 3: 3-Dehydroquinate <=> 3-Dehydroshikimate. 3-Dehydroquinate <=> 3-Dehydroshikimate + H2O (R03084, EC 4.2.1.10). Catalysed by 3-dehydroquinate dehydratase I: aroD (Cspa_c52880); 3-dehydroquinate dehydratase II: aroQ (Cspa_c50140).
Step 4: 3-Dehydroshikimate <=> Shikimate. Reaction R02413. No gene is listed for this step.
Step 5: Shikimate <=> Shikimate 3-phosphate. ATP + Shikimate <=> ADP + Shikimate 3-phosphate (R02412, EC 2.7.1.71). Catalysed by shikimate kinase: aroK (Cspa_c53040).
Step 6: Shikimate 3-phosphate <=> 5-O-(1-Carboxyvinyl)-3-phosphoshikimate. Phosphoenolpyruvate + Shikimate 3-phosphate <=> Orthophosphate + 5-O-(1-Carboxyvinyl)-3-phosphoshikimate (R03460, EC 2.5.1.19). Catalysed by 3-phosphoshikimate 1-carboxyvinyltransferase: aroA (Cspa_c53080).
Step 7: 5-O-(1-Carboxyvinyl)-3-phosphoshikimate <=> Chorismate. 5-O-(1-Carboxyvinyl)-3-phosphoshikimate <=> Chorismate + Orthophosphate (R01714, EC 4.2.3.5). Catalysed by chorismate synthase: aroC (Cspa_c53070).

[Reaction sequence 17 (genes listed for only part of it)]
Step 1: Ammonia <=> L-Glutamine. ATP + L-Glutamate + Ammonia <=> ADP + Orthophosphate + L-Glutamine (R00253, EC 6.3.1.2). Catalysed by glutamine synthetase: glnA1 (Cspa_c44270), glnA2 (Cspa_c44330).
Step 2: L-Glutamine <=> Carbamoyl phosphate. 2 ATP + L-Glutamine + HCO3- + H2O <=> 2 ADP + Orthophosphate + L-Glutamate + Carbamoyl phosphate (R00575, EC 6.3.5.5). Catalysed by carbamoyl-phosphate synthase large subunit: carB (Cspa_c00420), Cspa_c45670; carbamoyl-phosphate synthase small subunit: carA (Cspa_c00410).
Step 3: Carbamoyl phosphate <=> L-Citrulline. Carbamoyl phosphate + L-Ornithine <=> Orthophosphate + L-Citrulline (R01398, EC 2.1.3.3). Catalysed by ornithine carbamoyltransferase: argF (Cspa_c07950), arcB (Cspa_c24840).
Step 4: L-Citrulline <=> N-(L-Arginino)succinate. ATP + L-Citrulline + L-Aspartate <=> AMP + Diphosphate + N-(L-Arginino)succinate (R01954, EC 6.3.4.5). Catalysed by argininosuccinate synthase: argG (Cspa_c08010).
Step 5: N-(L-Arginino)succinate <=> L-Arginine. N-(L-Arginino)succinate <=> Fumarate + L-Arginine (R01086, EC 4.3.2.1). Catalysed by argininosuccinate lyase: argH (Cspa_c08000).
Step 6: L-Arginine <=> CO2 + Ammonia. Reaction R13308. No gene is listed for this step.

[Reaction sequence 18]
Step 1: Chorismate <=> Prephenate (R01715, EC 5.4.99.5). Catalysed by chorismate mutase: Cspa_c15080; chorismate mutase / prephenate dehydratase: Cspa_c53060.
Step 2: Prephenate <=> Phenylpyruvate. Prephenate <=> Phenylpyruvate + H2O + CO2 (R01373, EC 4.2.1.51). Catalysed by chorismate mutase / prephenate dehydratase: Cspa_c53060.
Step 3: Phenylpyruvate <=> L-Phenylalanine. L-Phenylalanine + 2-Oxoglutarate <=> Phenylpyruvate + L-Glutamate (R00694, EC 2.6.1.1, 2.6.1.9). Catalysed by aspartate aminotransferase: aspB (Cspa_c45970); histidinol-phosphate aminotransferase: hisC1, hisC2, hisC3; aspartate aminotransferase: Cspa_c35220.

[Reaction sequence 19 (genes listed for only part of it)]
Step 1: D-Glucose 1-phosphate <=> ADP-glucose. ATP + D-Glucose 1-phosphate <=> Diphosphate + ADP-glucose (R00948, EC 2.7.7.27). Catalysed by glucose-1-phosphate adenylyltransferase: glgD1 (Cspa_c48240), glgC1 (Cspa_c48250), glgD2 (Cspa_c55780), glgC2 (Cspa_c55790).
Step 2: ADP-glucose <=> Amylose. ADP-glucose + Amylose <=> ADP + Amylose (R02421, EC 2.4.1.21). Catalysed by starch synthase: glgA (Cspa_c55820).
Step 3: Amylose <=> Starch (R02110, EC 2.4.1.18). Catalysed by 1,4-alpha-glucan branching enzyme: glgB (Cspa_c55830).
Step 4: Starch <=> Maltodextrin. Reaction R11261. No gene is listed for this step.
Step 5: Maltodextrin <=> 1-alpha-D-[(1->4)-alpha-D-Glucosyl](n-1)-alpha-D-glucopyranoside. Reaction R01824. No gene is listed for this step.
Step 6: 1-alpha-D-[(1->4)-alpha-D-Glucosyl](n-1)-alpha-D-glucopyranoside <=> alpha,alpha-Trehalose. Reaction R11256. No gene is listed for this step.

[Further reactions]
- Acetyl-CoA <=> Acetoacetyl-CoA. 2 Acetyl-CoA <=> CoA + Acetoacetyl-CoA (R00238, EC 2.3.1.9). Catalysed by acetyl-CoA C-acetyltransferase: thlA1 (Cspa_c06180), thlA2 (Cspa_c17310), thlA3 (Cspa_c20520), thlA4 (Cspa_c20890), Cspa_c50320.
- trans-Anhydromevalonate 5-phosphate <=> Isopentenyl phosphate. trans-Anhydromevalonate 5-phosphate <=> Isopentenyl phosphate + CO2 (R12895, EC 4.1.1.126). Catalysed by flavin prenyltransferase: bsdB (Cspa_c21420), Cspa_c52990.
- 2-Phosphoglycolate <=> Glycolate. 2-Phosphoglycolate + H2O <=> Glycolate + Orthophosphate (R01334, EC 3.1.3.18). Catalysed by phosphoglycolate phosphatase: Cspa_c25320.
- Glycine <=> L-Serine. 5,10-Methylenetetrahydrofolate + Glycine + H2O <=> Tetrahydrofolate + L-Serine (R00945, EC 2.1.2.1). Catalysed by glycine hydroxymethyltransferase: glyA (Cspa_c28090).
- Hydroxypyruvate <=> D-Glycerate. D-Glycerate + NAD+ <=> Hydroxypyruvate + NADH + H+ (R01388, EC 1.1.1.29). Catalysed by glycerate dehydrogenase: hprA (Cspa_c49930).
- L-Prolyl-[pcp] <=> Pyrrole-2-carbonyl-[pcp]. L-Prolyl-[pcp] + 2 Electron-transferring flavoprotein <=> Pyrrole-2-carbonyl-[pcp] + 2 Reduced electron-transferring flavoprotein (R06747, EC 1.3.8.14). Catalysed by L-prolyl-PCP dehydrogenase: acdA (Cspa_c03050).
- 1,4-Dihydroxy-2-naphthoate + all-trans-Polyprenyl diphosphate <=> Demethylmenaquinol. all-trans-Polyprenyl diphosphate + 1,4-Dihydroxy-2-naphthoate <=> Demethylmenaquinol + Diphosphate + CO2 (R10757, EC 2.5.1.74). Catalysed by 1,4-dihydroxy-2-naphthoate polyprenyltransferase: menA1 (Cspa_c28660), menA2 (Cspa_c37580).
- Demethylmenaquinol <=> Menaquinol. Demethylmenaquinol + S-Adenosyl-L-methionine <=> Menaquinol + S-Adenosyl-L-homocysteine (R09736, EC 2.1.1.163). Catalysed by demethylmenaquinone methyltransferase / 2-methoxy-6-polyprenyl-1,4-benzoquinol methylase: ubiE (Cspa_c37560).
- 4-Hydroxy-3-polyprenylbenzoate <=> 2-Polyprenylphenol. 2-Polyprenylphenol + CO2 <=> 4-Hydroxy-3-polyprenylbenzoate (R04985, EC 4.1.1.98). Catalysed by flavin prenyltransferase: bsdB, Cspa_c52990.
- 2-Methoxy-6-all-trans-polyprenyl-1,4-benzoquinol <=> 5-Methoxy-2-methyl-3-(all-trans-polyprenyl)benzene-1,4-diol. S-Adenosyl-L-methionine + 2-Methoxy-6-all-trans-polyprenyl-1,4-benzoquinol <=> S-Adenosyl-L-homocysteine + 5-Methoxy-2-methyl-3-(all-trans-polyprenyl)benzene-1,4-diol (R09737, EC 2.1.1.201). Catalysed by demethylmenaquinone methyltransferase / 2-methoxy-6-polyprenyl-1,4-benzoquinol methylase: ubiE.
- D-Fructose 6-phosphate <=> D-Mannose 6-phosphate. D-Mannose 6-phosphate <=> D-Fructose 6-phosphate (R00772, EC 5.3.1.8). Catalysed by mannose-6-phosphate isomerase: gmuF (Cspa_c10820), Cspa_c45460, pmi (Cspa_c52710).
- D-Mannose 1-phosphate <=> GDP-mannose. GTP + D-Mannose 1-phosphate <=> Diphosphate + GDP-mannose (R00885, EC 2.7.7.13). Catalysed by mannose-1-phosphate guanylyltransferase: rfbA (Cspa_c03670), manC (Cspa_c04300).
- Anthraniloyl-CoA <=> 2-Methylquinolin-4-ol. Anthraniloyl-CoA + 2 Malonyl-CoA <=> 2-Methylquinolin-4-ol + 3 CO2 + 3 CoA (R12049, EC 2.3.1.-). Catalysed by acyl carrier protein: Cspa_c03150, acpP (Cspa_c13060), Cspa_c29270.
- Indoleglycerol phosphate <=> Indole. Indoleglycerol phosphate <=> Indole + D-Glyceraldehyde 3-phosphate (R02340, EC 4.2.1.20). Catalysed by tryptophan synthase alpha chain: trpA; tryptophan synthase beta chain: trpB.
- L-Methionine <=> S-Adenosyl-L-methionine. Orthophosphate + Diphosphate + S-Adenosyl-L-methionine <=> ATP + L-Methionine + H2O (R00177, EC 2.5.1.6). Catalysed by S-adenosylmethionine synthetase: metK (Cspa_c06430).
- Phosphoenolpyruvate <=> 3-Phosphonopyruvate (R00661, EC 5.4.2.9). Catalysed by phosphoenolpyruvate phosphomutase / 2-hydroxyethylphosphonate cytidylyltransferase: ppm (Cspa_c46190).
- 3-Phosphonopyruvate <=> Phosphonoacetaldehyde. 3-Phosphonopyruvate <=> Phosphonoacetaldehyde + CO2 (R04053, EC 4.1.1.82). Catalysed by phosphonopyruvate decarboxylase: bcpC (Cspa_c46180).
- 2-Hydroxyethylphosphonate <=> Cytidine 5'-{[hydroxy(2-hydroxyethyl)phosphonoyl]phosphate}. 2-Hydroxyethylphosphonate + CTP <=> Cytidine 5'-{[hydroxy(2-hydroxyethyl)phosphonoyl]phosphate} + Diphosphate (R12498, EC 2.7.7.104). Catalysed by phosphoenolpyruvate phosphomutase / 2-hydroxyethylphosphonate cytidylyltransferase: ppm.
- Citrate <=> cis-Aconitate. Citrate <=> cis-Aconitate + H2O (R01325, EC 4.2.1.3). Catalysed by aconitate hydratase A / 2-methylisocitrate dehydratase: leuC1 (Cspa_c00810).
- cis-Aconitate <=> Isocitrate. Isocitrate <=> cis-Aconitate + H2O (R01900, EC 4.2.1.3). Catalysed by aconitate hydratase A / 2-methylisocitrate dehydratase: leuC1.
- Serotonin <=> N-Acetylserotonin. Acetyl-CoA + Serotonin <=> CoA + N-Acetylserotonin (R02911, EC 2.3.1.87). Catalysed by aralkylamine N-acetyltransferase: Cspa_c14020.
- L-Arogenate <=> L-Phenylalanine. L-Arogenate <=> L-Phenylalanine + H2O + CO2 (R00691, EC 4.2.1.51). Catalysed by chorismate mutase / prephenate dehydratase: Cspa_c53060.
- L-Glutamate + L-Cysteine => gamma-L-Glutamyl-L-cysteine. ATP + L-Glutamate + L-Cysteine <=> ADP + Orthophosphate + gamma-L-Glutamyl-L-cysteine (R00894, EC 6.3.2.2). Catalysed by glutamate---cysteine ligase: gshAB (Cspa_c28040).
- trans,trans-Farnesyl diphosphate <=> di-trans,poly-cis-Undecaprenyl diphosphate. trans,trans-Farnesyl diphosphate + 8 Isopentenyl diphosphate <=> di-trans,poly-cis-Undecaprenyl diphosphate + 8 Diphosphate (R06447, EC 2.5.1.31). Catalysed by undecaprenyl diphosphate synthase: uppS1 (Cspa_c13300), uppS2 (Cspa_c14840).

This pathway is Biosynthesis of secondary metabolites - Clostridium saccharoperbutylacetonicum.
KEGG pathway csr01110
Class: Pathway map
